One subsystem of universe_gramneg (cdanielmachado/carveme), a genome-scale metabolic model of an organism or community that the file does not name: 514 reactions (part 2 of 3).
The model file names no subsystems; reactions are grouped by the subsystem or pathway that their identifiers have in BiGG, VMH, KEGG or MetaCyc, so a group may be only a fragment of its pathway.

- Ferulate [periplasm] <=> Ferulate [cytosol]. Ferulate transport via diffusion   periplasm, no gene assigned.
- FMN C17H19N4O9P [cytosol] => FMN C17H19N4O9P [periplasm]. FMN transporter, periplasm, no gene assigned.
- Formamide [cytosol] <=> Formamide [periplasm]. Formamide transport, no gene assigned.
- Fructoselysine [periplasm] + H+ [periplasm] => Fructoselysine [cytosol] + H+ [cytosol]. Fructoselysine transport via proton symport (periplasm), no gene assigned.
- D-Fructuronate [periplasm] + H+ [periplasm] => D-Fructuronate [cytosol] + H+ [cytosol]. D-fructuronate transport via proton symport, reversible (periplasm), no gene assigned.
- L-Fucose [periplasm] + H+ [periplasm] => L-Fucose [cytosol] + H+ [cytosol]. L-fucose transport via proton symport (periplasm), no gene assigned.
- Fumarate [periplasm] + 2 H+ [periplasm] => Fumarate [cytosol] + 2 H+ [cytosol]. Fumarate transport via proton symport (2 H) (periplasm), no gene assigned.
- Fumarate [periplasm] + 3 H+ [periplasm] => Fumarate [cytosol] + 3 H+ [cytosol]. Fumarate transport via proton symport (3 H) (periplasm), no gene assigned.
- ATP [cytosol] + Sn-Glycero-3-phosphocholine [periplasm] + H2O [cytosol] => ADP [cytosol] + Sn-Glycero-3-phosphocholine [cytosol] + H+ [cytosol] + Phosphate [cytosol]. Sn-glycerol-3-phosphocholine transport via ABC system (periplasm), no gene assigned.
- ATP [cytosol] + Sn-Glycero-3-phosphoethanolamine [periplasm] + H2O [cytosol] => ADP [cytosol] + Sn-Glycero-3-phosphoethanolamine [cytosol] + H+ [cytosol] + Phosphate [cytosol]. Sn-glycerol-3-phosphoethanolamine transport via ABC system (periplasm), no gene assigned.
- ATP [cytosol] + Glycerophosphoglycerol [periplasm] + H2O [cytosol] => ADP [cytosol] + Glycerophosphoglycerol [cytosol] + H+ [cytosol] + Phosphate [cytosol]. Sn-glycerol-3-phosphoglycerol transport via ABC system (periplasm), no gene assigned.
- ATP [cytosol] + Sn-Glycero-3-phospho-1-inositol [periplasm] + H2O [cytosol] => ADP [cytosol] + Sn-Glycero-3-phospho-1-inositol [cytosol] + H+ [cytosol] + Phosphate [cytosol]. Sn-glycerol-3-phosphoethanolamine transport via ABC system (periplasm), no gene assigned.
- ATP [cytosol] + Glycerophosphoserine [periplasm] + H2O [cytosol] => ADP [cytosol] + Glycerophosphoserine [cytosol] + H+ [cytosol] + Phosphate [cytosol]. Sn-glycerol-3-phosphoserine transport via ABC system (periplasm), no gene assigned.
- D-Glucose 6-phosphate [periplasm] + 2 Phosphate [cytosol] => D-Glucose 6-phosphate [cytosol] + 2 Phosphate [periplasm]. Glucose-6-phosphate transport via phosphate antiport (periplasm), no gene assigned.
- L-Galactonate [periplasm] + H+ [periplasm] => L-Galactonate [cytosol] + H+ [cytosol]. L-galactonate transport via proton symport (periplasm), no gene assigned.
- D-Galactonate [periplasm] + H+ [periplasm] => D-Galactonate [cytosol] + H+ [cytosol]. D-galactonate transport via proton symport (periplasm), no gene assigned.
- D-Galactarate [periplasm] + H+ [periplasm] => D-Galactarate [cytosol] + H+ [cytosol]. D-galactarte transport via proton symport, reversible (periplasm), no gene assigned.
- D-Galacturonate [periplasm] + H+ [periplasm] => D-Galacturonate [cytosol] + H+ [cytosol]. D-galacturonate transport via proton symport, reversible (periplasm), no gene assigned.
- ATP [cytosol] + D-Galactose [periplasm] + H2O [cytosol] => ADP [cytosol] + D-Galactose [cytosol] + H+ [cytosol] + Phosphate [cytosol]. D-galactose transport via ABC system (periplasm) (EC 3.6.3.17), no gene assigned.
- D-Galactose [periplasm] + H+ [periplasm] => D-Galactose [cytosol] + H+ [cytosol]. D-galactose transport in via proton symport (periplasm), no gene assigned.
- D-Glucosamine 6-phosphate [periplasm] + 2 Phosphate [cytosol] => D-Glucosamine 6-phosphate [cytosol] + 2 Phosphate [periplasm]. D-Glucosamine 6-phosphate transport via phosphate antiport (periplasm), no gene assigned.
- Gallic acid [periplasm] + H+ [periplasm] => Gallic acid [cytosol] + H+ [cytosol]. GAproton symport transport, no gene assigned.
- ATP [cytosol] + Glycolaldehyde [periplasm] + H2O [cytosol] => ADP [cytosol] + Glycolaldehyde [cytosol] + H+ [cytosol] + Phosphate [cytosol]. Glycaldehyde transport via ABC system  periplasm, no gene assigned.
- D-Gluconate [periplasm] + H+ [periplasm] => D-Gluconate [cytosol] + H+ [cytosol]. D-gluconate transport via proton symport, reversible (periplasm), no gene assigned.
- D-Glucarate [periplasm] + H+ [periplasm] => D-Glucarate [cytosol] + H+ [cytosol]. D-glucarate transport via proton symport, reversible (periplasm), no gene assigned.
- D-Glucuronate [periplasm] + H+ [periplasm] => D-Glucuronate [cytosol] + H+ [cytosol]. D-glucuronate transport via proton symport, reversible (periplasm), no gene assigned.
- ATP [cytosol] + D-Glucose [periplasm] + H2O [cytosol] => ADP [cytosol] + D-Glucose [cytosol] + H+ [cytosol] + Phosphate [cytosol]. D-glucose transport via ABC system (periplasm) (EC 3.6.3.17), no gene assigned.
- D-Glucose [periplasm] + H+ [periplasm] => D-Glucose [cytosol] + H+ [cytosol]. D-glucose transport in via proton symport (periplasm), no gene assigned.
- ATP [cytosol] + L-Glutamine [periplasm] + H2O [cytosol] => ADP [cytosol] + L-Glutamine [cytosol] + H+ [cytosol] + Phosphate [cytosol]. L-glutamine transport via ABC system (periplasm) (EC 3.6.3.21), no gene assigned.
- Glutarate [periplasm] + H+ [periplasm] => Glutarate [cytosol] + H+ [cytosol]. Glutarate reversible transport via symport  periplasm, no gene assigned.
- ATP [cytosol] + L-Glutamate [periplasm] + H2O [cytosol] => ADP [cytosol] + L-Glutamate [cytosol] + H+ [cytosol] + Phosphate [cytosol]. L-glutamate transport via ABC system (periplasm) (EC 3.6.3.21), no gene assigned.
- 4-Aminobutanoate [cytosol] + L-Glutamate [periplasm] <=> 4-Aminobutanoate [periplasm] + L-Glutamate [cytosol]. 4-aminobutyrate/glutamate antiport (periplasm), no gene assigned.
- 4-Aminobutanoate [periplasm] + H+ [periplasm] => 4-Aminobutanoate [cytosol] + H+ [cytosol]. 4-aminobutyrate transport in via proton symport (periplasm), no gene assigned.
- L-Glutamate [periplasm] + H+ [periplasm] => L-Glutamate [cytosol] + H+ [cytosol]. L-glutamate transport via proton symport, reversible (periplasm), no gene assigned.
- L-Glutamate [periplasm] + Sodium [periplasm] => L-Glutamate [cytosol] + Sodium [cytosol]. Na+/glutamate symport (periplasm), no gene assigned.
- D-Glyceraldehyde [periplasm] <=> D-Glyceraldehyde [cytosol]. Glyceraldehyde facilitated diffusion (periplasm), no gene assigned.
- ATP [cytosol] + Glycerol 2-phosphate [periplasm] + H2O [cytosol] => ADP [cytosol] + Glycerol 2-phosphate [cytosol] + H+ [cytosol] + Phosphate [cytosol]. Sn-Glycerol 2-phosphate transport via ABC system (periplasm), no gene assigned.
- ATP [cytosol] + Glycerol 3-phosphate [periplasm] + H2O [cytosol] => ADP [cytosol] + Glycerol 3-phosphate [cytosol] + H+ [cytosol] + Phosphate [cytosol]. Sn-Glycerol 3-phosphate transport via ABC system (periplasm) (EC 3.6.3.20), no gene assigned.
- Glycerol 3-phosphate [periplasm] + Phosphate [cytosol] => Glycerol 3-phosphate [cytosol] + Phosphate [periplasm]. Glycerol-3-phosphate : phosphate antiporter (periplasm), no gene assigned.
- (R)-Glycerate [periplasm] + H+ [periplasm] => (R)-Glycerate [cytosol] + H+ [cytosol]. D-glycerate transport via proton symport, reversible (periplasm), no gene assigned.
- Glycolate [periplasm] + H+ [periplasm] => Glycolate [cytosol] + H+ [cytosol]. Glycolate transport via proton symport, reversible (periplasm), no gene assigned.
- Glycolate [periplasm] + Sodium [periplasm] => Glycolate [cytosol] + Sodium [cytosol]. Glycolate transport via sodium symport (periplasm), no gene assigned.
- Glycerol [cytosol] <=> Glycerol [periplasm]. Glycerol transport via channel (periplasm), no gene assigned.
- Guanine [periplasm] + H+ [periplasm] => Guanine [cytosol] + H+ [cytosol]. Guanine transport in via proton symport (periplasm), no gene assigned.
- Guanine [periplasm] <=> Guanine [cytosol]. Guanine transport via diffusion (periplasm), no gene assigned.
- L-gulonate [periplasm] + H+ [periplasm] => L-gulonate [cytosol] + H+ [cytosol]. L-gulonate transport, no gene assigned.
- Bicarbonate [periplasm] + Sodium [periplasm] => Bicarbonate [cytosol] + Sodium [cytosol]. Bicarbonate transport (Na/HCO3 cotransport periplasme), no gene assigned.
- H2O [periplasm] <=> H2O [cytosol]. H2O transport via diffusion (periplasm), no gene assigned.
- Hydrogen sulfide [cytosol] => Hydrogen sulfide [periplasm]. H2s transport (periplasm), no gene assigned.
- Hydrogen [periplasm] <=> Hydrogen [cytosol]. Hydrogen transport diffusion (periplasm), no gene assigned.
- 3 Hydroxy 4 acetylthiobutanoic acid [periplasm] <=> 3 Hydroxy 4 acetylthiobutanoic acid [cytosol]. S 3 Hydroxyacetylthio acid transport diffusion C40   periplasm, no gene assigned.
- 3-hydroxycinnamic acid [periplasm] + H+ [periplasm] => 3-hydroxycinnamic acid [cytosol] + H+ [cytosol]. 3-hydroxycinnamic acid transport via proton symport, reversible (periplasm), no gene assigned.
- H+ [periplasm] + Hexanoate (n-C6:0) [periplasm] => H+ [cytosol] + Hexanoate (n-C6:0) [cytosol]. Hexanoate transport via proton symport, reversible (periplasm), no gene assigned.
- Mercury charged 2 [periplasm] => Mercury charged 2 [cytosol]. Mercury  Hg2  transport via diffusion  periplasm to cytoplasm, no gene assigned.
- H+ [periplasm] + Homogentisate [periplasm] => H+ [cytosol] + Homogentisate [cytosol]. Homogentisate transport in via proton symport  periplam, no gene assigned.
- ATP [cytosol] + H2O [cytosol] + L-Histidine [periplasm] => ADP [cytosol] + H+ [cytosol] + L-Histidine [cytosol] + Phosphate [cytosol]. L-histidine transport via ABC system (periplasm) (EC 3.6.3.21), no gene assigned.
- H+ [periplasm] + L-Histidine [periplasm] => H+ [cytosol] + L-Histidine [cytosol]. L-histidine reversible transport via proton symport (periplasm), no gene assigned.
- 3-(3-hydroxy-phenyl)propionate [periplasm] + H+ [periplasm] => 3-(3-hydroxy-phenyl)propionate [cytosol] + H+ [cytosol]. 3-(3-hydroxyphenyl)propionate transport via proton symport, reversible (periplasm), no gene assigned.
- H+ [periplasm] + Hypoxanthine [periplasm] => H+ [cytosol] + Hypoxanthine [cytosol]. Hypoxanthine transport in via proton symport (periplasm), no gene assigned.
- Hypoxanthine [periplasm] <=> Hypoxanthine [cytosol]. Hypoxanthine transport (periplasm), no gene assigned.
- Isocitrate [periplasm] + Sodium [periplasm] => Isocitrate [cytosol] + Sodium [cytosol]. Citrate transport via sodium symport  periplasm, no gene assigned.
- H+ [periplasm] + Isocitrate [periplasm] => H+ [cytosol] + Isocitrate [cytosol]. Isocitrate transport in via proton symport, no gene assigned.
- Isocitrate [periplasm] => Isocitrate [cytosol]. Isocitrate transport periplasm, no gene assigned.
- H+ [periplasm] + L-Idonate [periplasm] => H+ [cytosol] + L-Idonate [cytosol]. L-idonate transport via proton symport, reversible (periplasm) (EC 3.6.3), no gene assigned.
- H+ [periplasm] + Indole [periplasm] => H+ [cytosol] + Indole [cytosol]. Indole transport via proton symport, irreversible (periplasm), no gene assigned.
- H+ [periplasm] + Indole [periplasm] => H+ [cytosol] + Indole [cytosol]. Indole transport via proton symport, reversible (periplasm), no gene assigned.
- Indole [periplasm] => Indole [cytosol]. Indole transport diffusion   irreversible, no gene assigned.
- Myo-Inositol [periplasm] + Sodium [periplasm] => Myo-Inositol [cytosol] + Sodium [cytosol]. Na+/myo-inositol symporter (periplasm), no gene assigned.
- ATP [cytosol] + H2O [cytosol] + Isethionic acid [periplasm] => ADP [cytosol] + H+ [cytosol] + Isethionic acid [cytosol] + Phosphate [cytosol]. Isethionate transport via ABC system (periplasm), no gene assigned.
- ATP [cytosol] + H2O [cytosol] + KDO(2)-lipid IV(A) [cytosol] => ADP [cytosol] + H+ [cytosol] + KDO(2)-lipid IV(A) [periplasm] + Phosphate [cytosol]. KDO(2)-lipid IV A transport via ABC system (periplasm), no gene assigned.
- L-alanine-D-glutamate [periplasm] + H+ [periplasm] => L-alanine-D-glutamate [cytosol] + H+ [cytosol]. L-alanyl-D-glutamate transport in via proton symport (periplasm), no gene assigned.
- L-alanine-L-glutamate [periplasm] + H+ [periplasm] => L-alanine-L-glutamate [cytosol] + H+ [cytosol]. L-alanyl-L-glutamate transport in via proton symport (periplasm), no gene assigned.
- L-Cysteate [periplasm] + ATP [cytosol] + H2O [cytosol] => L-Cysteate [cytosol] + ADP [cytosol] + H+ [cytosol] + Phosphate [cytosol]. L-cysteate transport via ABC system (periplasm), no gene assigned.
- H+ [periplasm] + Lipoate [periplasm] => H+ [cytosol] + Lipoate [cytosol]. Lipoate transport via proton symport (periplasm), no gene assigned.
- H+ [periplasm] + L-Lyxose [periplasm] => H+ [cytosol] + L-Lyxose [cytosol]. L-Lyxose transport via proton symport (periplasm), no gene assigned.
- H+ [periplasm] + L-Lactate [periplasm] => H+ [cytosol] + L-Lactate [cytosol]. L-lactate reversible transport via proton symport (periplasm), no gene assigned.
- 2 H+ [periplasm] + D-Malate [periplasm] => 2 H+ [cytosol] + D-Malate [cytosol]. D-Malate transport via proton symport (2 H) (periplasm), no gene assigned.
- ATP [cytosol] + H2O [cytosol] + Maltohexaose [periplasm] => ADP [cytosol] + H+ [cytosol] + Maltohexaose [cytosol] + Phosphate [cytosol]. Maltohexaose transport via ABC system (periplasm), no gene assigned.
- ATP [cytosol] + H2O [cytosol] + Maltopentaose [periplasm] => ADP [cytosol] + H+ [cytosol] + Maltopentaose [cytosol] + Phosphate [cytosol]. Maltopentaose transport via ABC system (periplasm), no gene assigned.
- ATP [cytosol] + H2O [cytosol] + Maltotriose [periplasm] => ADP [cytosol] + H+ [cytosol] + Maltotriose [cytosol] + Phosphate [cytosol]. Maltotriose transport via ABC system (periplasm) (EC 3.6.3), no gene assigned.
- ATP [cytosol] + H2O [cytosol] + Maltotetraose [periplasm] => ADP [cytosol] + H+ [cytosol] + Maltotetraose [cytosol] + Phosphate [cytosol]. Maltotetraose transport via ABC system (periplasm) (EC 3.6.3), no gene assigned.
- ATP [cytosol] + H2O [cytosol] + Maltose [periplasm] => ADP [cytosol] + H+ [cytosol] + Maltose [cytosol] + Phosphate [cytosol]. Maltose transport via ABC system (periplasm) (EC 3.6.3.19), no gene assigned.
- D-Mannose 6-phosphate [periplasm] + 2 Phosphate [cytosol] => D-Mannose 6-phosphate [cytosol] + 2 Phosphate [periplasm]. Mannose-6-phosphate transport via phosphate antiport (periplasm), no gene assigned.
- 5-Methylcytosine [periplasm] + H+ [periplasm] => 5-Methylcytosine [cytosol] + H+ [cytosol]. Cytosine transport in via proton symport  periplasm, no gene assigned.
- Methanol [periplasm] <=> Methanol [cytosol]. Methanol reversible transport via diffusion (periplasm), no gene assigned.
- ATP [cytosol] + H2O [cytosol] + D-Methionine [periplasm] => ADP [cytosol] + H+ [cytosol] + D-Methionine [cytosol] + Phosphate [cytosol]. D-methionine transport via ABC system (periplasm), no gene assigned.
- H+ [periplasm] + 1-O-methyl-Beta-D-glucuronate [periplasm] => H+ [cytosol] + 1-O-methyl-Beta-D-glucuronate [cytosol]. 1-O-methyl-Beta-D-glucuronate transport via proton symport (periplasm), no gene assigned.
- ATP [cytosol] + H2O [cytosol] + L-Methionine Sulfoxide [periplasm] => ADP [cytosol] + H+ [cytosol] + L-Methionine Sulfoxide [cytosol] + Phosphate [cytosol]. L-methionine S-oxide transport via ABC system (periplasm), no gene assigned.
- ATP [cytosol] + H2O [cytosol] + L-methionine-R-sulfoxide [periplasm] => ADP [cytosol] + H+ [cytosol] + L-methionine-R-sulfoxide [cytosol] + Phosphate [cytosol]. L-methionine R-oxide transport via ABC system (periplasm), no gene assigned.
- H+ [periplasm] + Magnesium [periplasm] => H+ [cytosol] + Magnesium [cytosol]. Magnesium transport in via proton symport (periplasm), no gene assigned.
- H+ [periplasm] + S-Methyl-L-methionine [periplasm] => H+ [cytosol] + S-Methyl-L-methionine [cytosol]. S-methylmethionine permease (periplasm), no gene assigned.
- ATP [cytosol] + H2O [cytosol] + Methanesulfonate [periplasm] => ADP [cytosol] + H+ [cytosol] + Methanesulfonate [cytosol] + Phosphate [cytosol]. Methanesulfonate transport via ABC system (periplasm), no gene assigned.
- M-Xylene [periplasm] <=> M-Xylene [cytosol]. Passive diffusion, no gene assigned.
- Nitrogen [periplasm] <=> Nitrogen [cytosol]. Nitrogen exchange, diffusion (periplasm), no gene assigned.
- H+ [periplasm] + Nicotinate [periplasm] => H+ [cytosol] + Nicotinate [cytosol]. Nicotinic acid transport via proton symport  periplasm, no gene assigned.
- Nicotinate [periplasm] => Nicotinate [cytosol]. Nicotinic acid uptake (periplasm), no gene assigned.
- H+ [periplasm] + Ammonium [cytosol] => H+ [cytosol] + Ammonium [periplasm]. Ammonia transport out via proton antiport, no gene assigned.
- NMN [periplasm] => NMN [cytosol]. NMN permease (periplasm), no gene assigned.
- H2O [cytosol] + NMN [periplasm] => H+ [cytosol] + Nicotinamide [cytosol] + Alpha-D-Ribose 5-phosphate [cytosol]. NMN transport via NMN glycohydrolase (periplasm) (EC 3.2.2.14), no gene assigned.
- ATP [cytosol] + H2O [cytosol] + Nitrate [periplasm] => ADP [cytosol] + H+ [cytosol] + Nitrate [cytosol] + Phosphate [cytosol]. Nitrate transport via ABC system (periplasm) (EC 3.6.3.26), no gene assigned.
- H+ [periplasm] + Nitrate [periplasm] => H+ [cytosol] + Nitrate [cytosol]. Nitrate transport in via proton symport (periplasm), no gene assigned.
- 2 H+ [periplasm] + Oxaloacetate [periplasm] => 2 H+ [cytosol] + Oxaloacetate [cytosol]. Oxaloacetate transport via proton symport 2 H  periplasm, no gene assigned.
- 2 H+ [periplasm] + Orotate [periplasm] => 2 H+ [cytosol] + Orotate [cytosol]. Orotate transport via proton symport (2 H) (periplasm), no gene assigned.
- ATP [cytosol] + H2O [cytosol] + 1,2-didodecanoyl-sn-glycerol 3-phosphate [cytosol] => ADP [cytosol] + H+ [cytosol] + 1,2-didodecanoyl-sn-glycerol 3-phosphate [periplasm] + Phosphate [cytosol]. Phosphatidate transport via ABC system (n-C12:0, periplasm), no gene assigned.
- ATP [cytosol] + H2O [cytosol] + 1,2-ditetradecanoyl-sn-glycerol 3-phosphate [cytosol] => ADP [cytosol] + H+ [cytosol] + 1,2-ditetradecanoyl-sn-glycerol 3-phosphate [periplasm] + Phosphate [cytosol]. Phosphatidate transport via ABC system (n-C14:0, periplasm), no gene assigned.
- ATP [cytosol] + H2O [cytosol] + 1,2-ditetradec-7-enoyl-sn-glycerol 3-phosphate [cytosol] => ADP [cytosol] + H+ [cytosol] + 1,2-ditetradec-7-enoyl-sn-glycerol 3-phosphate [periplasm] + Phosphate [cytosol]. Phosphatidate transport via ABC system (n-C14:1, periplasm), no gene assigned.
- ATP [cytosol] + H2O [cytosol] + 1,2-dihexadecanoyl-sn-glycerol 3-phosphate [cytosol] => ADP [cytosol] + H+ [cytosol] + 1,2-dihexadecanoyl-sn-glycerol 3-phosphate [periplasm] + Phosphate [cytosol]. Phosphatidate transport via ABC system (n-C16:0, periplasm), no gene assigned.
- ATP [cytosol] + H2O [cytosol] + 1,2-dihexadec-9-enoyl-sn-glycerol 3-phosphate [cytosol] => ADP [cytosol] + H+ [cytosol] + 1,2-dihexadec-9-enoyl-sn-glycerol 3-phosphate [periplasm] + Phosphate [cytosol]. Phosphatidate transport via ABC system (n-C16:1, periplasm), no gene assigned.
- ATP [cytosol] + H2O [cytosol] + 1,2-dioctadecanoyl-sn-glycerol 3-phosphate [cytosol] => ADP [cytosol] + H+ [cytosol] + 1,2-dioctadecanoyl-sn-glycerol 3-phosphate [periplasm] + Phosphate [cytosol]. Phosphatidate transport via ABC system (n-C18:0, periplasm), no gene assigned.
- ATP [cytosol] + H2O [cytosol] + 1,2-dioctadec-11-enoyl-sn-glycerol 3-phosphate [cytosol] => ADP [cytosol] + H+ [cytosol] + 1,2-dioctadec-11-enoyl-sn-glycerol 3-phosphate [periplasm] + Phosphate [cytosol]. Phosphatidate transport via ABC system (n-C18:1, periplasm), no gene assigned.
- H+ [periplasm] + Phenylacetaldehyde [periplasm] => H+ [cytosol] + Phenylacetaldehyde [cytosol]. Phenylacetaldehyde reversible transport via proton symport (periplasm), no gene assigned.
- Sodium [periplasm] + Phenylacetic acid [periplasm] <=> Sodium [cytosol] + Phenylacetic acid [cytosol]. Phenylacetic acid transport via sodium symport MSF, no gene assigned.
- ATP [cytosol] + H2O [cytosol] + Phosphatidylethanolamine (didodecanoyl, n-C12:0) [cytosol] => ADP [cytosol] + H+ [cytosol] + Phosphatidylethanolamine (didodecanoyl, n-C12:0) [periplasm] + Phosphate [cytosol]. Phosphatidylethanolamine transport via ABC system (n-C12:0, periplasm), no gene assigned.
- ATP [cytosol] + H2O [cytosol] + Phosphatidylethanolamine (ditetradecanoyl, n-C14:0) [cytosol] => ADP [cytosol] + H+ [cytosol] + Phosphatidylethanolamine (ditetradecanoyl, n-C14:0) [periplasm] + Phosphate [cytosol]. Phosphatidylethanolamine transport via ABC system (n-C14:0, periplasm), no gene assigned.
- ATP [cytosol] + H2O [cytosol] + Phosphatidylethanolamine (ditetradec-7-enoyl, n-C14:1) [cytosol] => ADP [cytosol] + H+ [cytosol] + Phosphatidylethanolamine (ditetradec-7-enoyl, n-C14:1) [periplasm] + Phosphate [cytosol]. Phosphatidylethanolamine transport via ABC system (n-C14:1, periplasm), no gene assigned.
- ATP [cytosol] + H2O [cytosol] + Phosphatidylethanolamine (dihexadecanoyl, n-C16:0) [cytosol] => ADP [cytosol] + H+ [cytosol] + Phosphatidylethanolamine (dihexadecanoyl, n-C16:0) [periplasm] + Phosphate [cytosol]. Phosphatidylethanolamine transport via ABC system (n-C16:0, periplasm), no gene assigned.
- ATP [cytosol] + H2O [cytosol] + Phosphatidylethanolamine (dihexadec-9enoyl, n-C16:1) [cytosol] => ADP [cytosol] + H+ [cytosol] + Phosphatidylethanolamine (dihexadec-9enoyl, n-C16:1) [periplasm] + Phosphate [cytosol]. Phosphatidylethanolamine transport via ABC system (n-C16:1, periplasm), no gene assigned.
- ATP [cytosol] + H2O [cytosol] + Phosphatidylethanolamine (dioctadecanoyl, n-C18:0) [cytosol] => ADP [cytosol] + H+ [cytosol] + Phosphatidylethanolamine (dioctadecanoyl, n-C18:0) [periplasm] + Phosphate [cytosol]. Phosphatidylethanolamine transport via ABC system (n-C18:0, periplasm), no gene assigned.
- ATP [cytosol] + H2O [cytosol] + Phosphatidylethanolamine (dioctadec-11-enoyl, n-C18:1) [cytosol] => ADP [cytosol] + H+ [cytosol] + Phosphatidylethanolamine (dioctadec-11-enoyl, n-C18:1) [periplasm] + Phosphate [cytosol]. Phosphatidylethanolamine transport via ABC system (n-C18:1, periplasm), no gene assigned.
- Phosphoenolpyruvate [periplasm] + Phosphate [cytosol] => Phosphoenolpyruvate [cytosol] + Phosphate [periplasm]. Phosphoenolpyruvate phosphate antiporter periplasm, no gene assigned.
- N-Acetyl-D-glucosamine [periplasm] + Phosphoenolpyruvate [cytosol] => N-Acetyl-D-glucosamine 6-phosphate [cytosol] + Pyruvate [cytosol]. N-Acetyl-D-glucosamine transport via PEP:Pyr PTS  (periplasm), no gene assigned.
- N-Acetyl-D-mannosamine [periplasm] + Phosphoenolpyruvate [cytosol] => N-Acetyl-D-mannosamine 6-phosphate [cytosol] + Pyruvate [cytosol]. N-acetyl-D-mannosamine transport via PTS  (periplasm), no gene assigned.
- N-Acetylmuramate [periplasm] + Phosphoenolpyruvate [cytosol] => N-acetylmuramate 6-phosphate [cytosol] + Pyruvate [cytosol]. N-acetylmuramate transport via PEP:Pyr PTS (periplasm), no gene assigned.
- Arbutin [periplasm] + Phosphoenolpyruvate [cytosol] => Arbutin 6-phosphate [cytosol] + Pyruvate [cytosol]. Arbutin transport via PEP:Pyr PTS (periplasm), no gene assigned.
- L-Ascorbate [periplasm] + Phosphoenolpyruvate [cytosol] => L-ascorbate-6-phosphate [cytosol] + Pyruvate [cytosol]. L-ascorbate transport via PEP:Pyr PTS (periplasm), no gene assigned.
- Cellobiose [extracellular space] + Phosphoenolpyruvate [cytosol] => 6-Phospho-beta-D-glucosyl-(1,4)-D-glucose [cytosol] + Pyruvate [cytosol]. Cellobiose transport via PEPPyr PTS, no gene assigned.
- N,N'-diacetylchitobiose [periplasm] + Phosphoenolpyruvate [cytosol] => Diacetylchitobiose-6-phosphate [cytosol] + Pyruvate [cytosol]. Chitobiose transport via PEP:Pyr PTS (periplasm), no gene assigned.
- D-Fructose [periplasm] + Phosphoenolpyruvate [cytosol] => D-Fructose 6-phosphate [cytosol] + Pyruvate [cytosol]. Fructose transport via PEP:Pyr PTS (f6p generating) (periplasm), no gene assigned.
- D-Fructose [periplasm] + Phosphoenolpyruvate [cytosol] => D-Fructose 1-phosphate [cytosol] + Pyruvate [cytosol]. D-fructose transport via PEP:Pyr PTS (periplasm), no gene assigned.
- Galactitol [periplasm] + Phosphoenolpyruvate [cytosol] => Galactitol 1-phosphate [cytosol] + Pyruvate [cytosol]. Galactitol transport via PEP:Pyr PTS (periplasm), no gene assigned.
- D-Glucosamine [periplasm] + Phosphoenolpyruvate [cytosol] => D-Glucosamine 6-phosphate [cytosol] + Pyruvate [cytosol]. D-glucosamine transport via PEP:Pyr PTS (periplasm), no gene assigned.
- D-Glucose [periplasm] + Phosphoenolpyruvate [cytosol] => D-Glucose 6-phosphate [cytosol] + Pyruvate [cytosol]. D-glucose transport via PEP:Pyr PTS (periplasm), no gene assigned.
- Maltose [periplasm] + Phosphoenolpyruvate [cytosol] => Maltose 6'-phosphate [cytosol] + Pyruvate [cytosol]. Maltose transport via PEP:Pyr PTS (periplasm), no gene assigned.
- 2(alpha-D-Mannosyl)-D-glycerate [periplasm] + Phosphoenolpyruvate [cytosol] => 2(alpha-D-Mannosyl-6-phosphate)-D-glycerate [cytosol] + Pyruvate [cytosol]. 2-O-alpha-mannosyl-D-glycerate transport via PEP:Pyr PTS (periplasm), no gene assigned.
- D-Mannose [periplasm] + Phosphoenolpyruvate [cytosol] => D-Mannose 6-phosphate [cytosol] + Pyruvate [cytosol]. D-mannose transport via PEP:Pyr PTS (periplasm), no gene assigned.
- D-Mannitol [periplasm] + Phosphoenolpyruvate [cytosol] => D-Mannitol 1-phosphate [cytosol] + Pyruvate [cytosol]. Mannitol transport via PEP:Pyr PTS (periplasm), no gene assigned.
- Phosphoenolpyruvate [cytosol] + D-Sorbitol [periplasm] => Pyruvate [cytosol] + D-Sorbitol 6-phosphate [cytosol]. D-sorbitol transport via PEP:Pyr PTS (periplasm), no gene assigned.
- Phosphoenolpyruvate [cytosol] + Sucrose [periplasm] => Pyruvate [cytosol] + Sucrose 6-phosphate [cytosol]. Sucrose transport via PEP:Pyr  (periplasm), no gene assigned.
- Phosphoenolpyruvate [cytosol] + D-Tagatose [periplasm] => Pyruvate [cytosol] + D-Tagatose-1-phosphate [cytosol]. D Tagatose transport via PEPPyr PTS periplasm, no gene assigned.
- Phosphoenolpyruvate [cytosol] + Trehalose [periplasm] => Pyruvate [cytosol] + Alpha,alpha'-Trehalose 6-phosphate [cytosol]. Trehalose transport via PEP:Pyr PTS (periplasm) (EC 2.7.1.69), no gene assigned.
- ATP [cytosol] + H2O [cytosol] + Phosphatidylglycerol (didodecanoyl, n-C12:0) [cytosol] => ADP [cytosol] + H+ [cytosol] + Phosphatidylglycerol (didodecanoyl, n-C12:0) [periplasm] + Phosphate [cytosol]. Phosphatidylglycerol transport via ABC system (n-C12:0, periplasm), no gene assigned.
- ATP [cytosol] + H2O [cytosol] + Phosphatidylglycerol (ditetradecanoyl, n-C14:0) [cytosol] => ADP [cytosol] + H+ [cytosol] + Phosphatidylglycerol (ditetradecanoyl, n-C14:0) [periplasm] + Phosphate [cytosol]. Phosphatidylglycerol transport via ABC system (n-C14:0, periplasm), no gene assigned.
- ATP [cytosol] + H2O [cytosol] + Phosphatidylglycerol (ditetradec-7-enoyl, n-C14:1) [cytosol] => ADP [cytosol] + H+ [cytosol] + Phosphatidylglycerol (ditetradec-7-enoyl, n-C14:1) [periplasm] + Phosphate [cytosol]. Phosphatidylglycerol transport via ABC system (n-C14:1, periplasm), no gene assigned.
- ATP [cytosol] + H2O [cytosol] + Phosphatidylglycerol (dihexadecanoyl, n-C16:0) [cytosol] => ADP [cytosol] + H+ [cytosol] + Phosphatidylglycerol (dihexadecanoyl, n-C16:0) [periplasm] + Phosphate [cytosol]. Phosphatidylglycerol transport via ABC system (n-C16:0, periplasm), no gene assigned.
- ATP [cytosol] + H2O [cytosol] + Phosphatidylglycerol (dihexadec-9-enoyl, n-C16:1) [cytosol] => ADP [cytosol] + H+ [cytosol] + Phosphatidylglycerol (dihexadec-9-enoyl, n-C16:1) [periplasm] + Phosphate [cytosol]. Phosphatidylglycerol transport via ABC system (n-C16:1, periplasm), no gene assigned.
- ATP [cytosol] + H2O [cytosol] + Phosphatidylglycerol (dioctadecanoyl, n-C18:0) [cytosol] => ADP [cytosol] + H+ [cytosol] + Phosphatidylglycerol (dioctadecanoyl, n-C18:0) [periplasm] + Phosphate [cytosol]. Phosphatidylglycerol transport via ABC system (n-C18:0, periplasm), no gene assigned.
- ATP [cytosol] + H2O [cytosol] + Phosphatidylglycerol (dioctadec-11-enoyl, n-C18:1) [cytosol] => ADP [cytosol] + H+ [cytosol] + Phosphatidylglycerol (dioctadec-11-enoyl, n-C18:1) [periplasm] + Phosphate [cytosol]. Phosphatidylglycerol transport via ABC system (n-C18:1, periplasm), no gene assigned.
- ATP [cytosol] + H2O [cytosol] + Phosphatidylglycerophosphate (didodecanoyl, n-C12:0) [cytosol] => ADP [cytosol] + H+ [cytosol] + Phosphatidylglycerophosphate (didodecanoyl, n-C12:0) [periplasm] + Phosphate [cytosol]. Phosphatidylglycerophosphate transport via ABC system (n-C12:0, periplasm), no gene assigned.
- ATP [cytosol] + H2O [cytosol] + Phosphatidylglycerophosphate (ditetradecanoyl, n-C14:0) [cytosol] => ADP [cytosol] + H+ [cytosol] + Phosphatidylglycerophosphate (ditetradecanoyl, n-C14:0) [periplasm] + Phosphate [cytosol]. Phosphatidylglycerophosphate transport via ABC system (n-C14:0, periplasm), no gene assigned.
- ATP [cytosol] + H2O [cytosol] + Phosphatidylglycerophosphate (ditetradec-7-enoyl, n-C14:1) [cytosol] => ADP [cytosol] + H+ [cytosol] + Phosphatidylglycerophosphate (ditetradec-7-enoyl, n-C14:1) [periplasm] + Phosphate [cytosol]. Phosphatidylglycerophosphate transport via ABC system (n-C14:1, periplasm), no gene assigned.
- ATP [cytosol] + H2O [cytosol] + Phosphatidylglycerophosphate (dihexadecanoyl, n-C16:0) [cytosol] => ADP [cytosol] + H+ [cytosol] + Phosphatidylglycerophosphate (dihexadecanoyl, n-C16:0) [periplasm] + Phosphate [cytosol]. Phosphatidylglycerophosphate transport via ABC system (n-C16:0, periplasm), no gene assigned.
- ATP [cytosol] + H2O [cytosol] + Phosphatidylglycerophosphate (dihexadec-9-enoyl, n-C16:1) [cytosol] => ADP [cytosol] + H+ [cytosol] + Phosphatidylglycerophosphate (dihexadec-9-enoyl, n-C16:1) [periplasm] + Phosphate [cytosol]. Phosphatidylglycerophosphate transport via ABC system (n-C16:1, periplasm), no gene assigned.
- ATP [cytosol] + H2O [cytosol] + Phosphatidylglycerophosphate (dioctadecanoyl, n-C18:0) [cytosol] => ADP [cytosol] + H+ [cytosol] + Phosphatidylglycerophosphate (dioctadecanoyl, n-C18:0) [periplasm] + Phosphate [cytosol]. Phosphatidylglycerophosphate transport via ABC system (n-C18:0, periplasm), no gene assigned.
- ATP [cytosol] + H2O [cytosol] + Phosphatidylglycerophosphate (dioctadec-11-enoyl, n-C18:1) [cytosol] => ADP [cytosol] + H+ [cytosol] + Phosphatidylglycerophosphate (dioctadec-11-enoyl, n-C18:1) [periplasm] + Phosphate [cytosol]. Phosphatidylglycerophosphate transport via ABC system (n-C18:1, periplasm), no gene assigned.

Subsystem: Transport, Inner Membrane